Pathway: Bacterial secretion system - Treponema paraluiscuniculi L2
KEGG pathway tpaa03070
Organism: Treponema paraluiscuniculi L2 (Prokaryotes > Bacteria > Spirochaetota > Treponema)
Projected from a reference pathway through KEGG orthologs, so not all of it need apply to this organism.
Only part of this genome's gene assignments is listed here.
Class: Environmental Information Processing > Membrane transport

[Genes]
* secA (TPLL2_0379): Sec family Type I general secretory pathway protein SecA [K03070; EC 7.4.2.8]
* secD (TPLL2_0410): preprotein translocase subunit SecD [K03072]
* secE (TPLL2_0235): preprotein translocase subunit SecE [K03073]
* secF (TPLL2_0411): preprotein translocase subunit SecF [K03074]
* TPLL2_0536: preprotein translocase subunit SecG [K03075]
* secY (TPLL2_0208): preprotein translocase subunit SecY [K03076]
* ffh (TPLL2_0416): Sec family Type I general secretory pathway protein [K03106; EC 3.6.5.4]
* ftsY (TPLL2_0578): fused signal recognition particle receptor [K03110]
* yajC (TPLL2_0409a): preprotein translocase subunit YajC [K03210]
* oxaA (TPLL2_0949): YidC/Oxa1 family membrane protein insertase [K03217]
